Path2Models BMID000000141474: Reactions with no subsystem (part 6 of 6)
Organism: Roseobacter denitrificans (strain ATCC 33942 / OCh 114)
916 reactions and 653 genes.

reaction | equation | compartment | EC | gene rule | PMID
MNXR20224_i | acetate + ATP + a [citrate-lyase] (thiol form) <-> diphosphate(3-) + AMP + a [citrate-lyase] (acetyl form) | intracellular | 6.2.1.22 | - | -
MNXR20228_i | oxaloacetate + a [citrate-lyase] (acetyl form) <-> a [citrate-lyase] (citryl form) | intracellular | 4.1.3.34 | MetaCyc_GJIZ_939_MONOMER or MetaCyc_GJIZ_1526_MONOMER | -
MNXR20229_i | citrate + a [citrate-lyase] (acetyl form) <-> a [citrate-lyase] (citryl form) + acetate | intracellular | 2.8.3.10 | - | -
MNXR20227_i | 6 H2O + a [citrate-lyase] (acetyl form) <-> 6 acetate + a [citrate-lyase] (thiol form) | intracellular | 3.1.2.16 | - | -
MNXR19391_i | S-acetylphosphopantotheine(2-) + a [citrate-lyase] (thiol form) <-> D-pantetheine 4'-phosphate + a [citrate-lyase] (acetyl form) | intracellular | 2.3.1.49 | - | -
MNXR63932_i | H(+) + a 1,2-diacylglycerol-3-phosphate + CTP(3-) <-> diphosphate(3-) + a CDP-2,3,4-saturated-diacylglycerol | intracellular | 2.7.7.41 | MetaCyc_GJIZ_2440_MONOMER | -
MNXR14612_i | diphosphate(3-) + RNA <-> RNA + ribonucleoside triphosphate | intracellular | 2.7.7.48, 2.7.7.6 | MetaCyc_GJIZ_1278_MONOMER or MetaCyc_GJIZ_1353_MONOMER or MetaCyc_GJIZ_1817_MONOMER or MetaCyc_GJIZ_3783_MONOMER or MetaCyc_GJIZ_3784_MONOMER | -
MNXR17217_i | RNA + ribonucleoside diphosphate <-> RNA + phosphate | intracellular | 2.7.7.56, 2.7.7.8 | MetaCyc_GJIZ_598_MONOMER or MetaCyc_GJIZ_401_MONOMER | -
MNXR8314_i: ATP:nucleoside-diphosphate phosphotransferase | H(+) + ATP + ribonucleoside diphosphate <-> ribonucleoside triphosphate + ADP | intracellular | 2.7.4.6 | MetaCyc_GJIZ_2927_MONOMER | -
MNXR55347_i | diphosphate(3-) + AMP + α-linolenoyl-CoA <-> CoA + ATP + alpha-linolenate | intracellular | 6.2.1.3 | MetaCyc_GJIZ_573_MONOMER or MetaCyc_GJIZ_512_MONOMER | -
MNXR62726_i | diphosphate(3-) + AMP + eicosapentaenoyl-CoA <-> CoA + all-cis-5,8,11,14,17-icosapentaenoate + ATP | intracellular | 6.2.1.3 | MetaCyc_GJIZ_573_MONOMER or MetaCyc_GJIZ_512_MONOMER | -
MNXR1994_i | caprate + CoA + ATP <-> diphosphate(3-) + AMP + decanoyl-CoA | intracellular | 6.2.1.3 | MetaCyc_GJIZ_573_MONOMER | -
RXN66-483 | a 2-methyl branched 2,3,4-saturated fatty acid: + CoA + ATP <-> a 2-methyl branched 2,3,4-saturated fatty acyl-CoA: + diphosphate(3-) + AMP | intracellular | - | MetaCyc_GJIZ_573_MONOMER | -
MNXR2015_i | diphosphate(3-) + AMP + linoleoyl-CoA(4-) <-> CoA + linoleate + ATP | intracellular | 6.2.1.3 | MetaCyc_GJIZ_573_MONOMER or MetaCyc_GJIZ_512_MONOMER | -
MNXR55353_i | diphosphate(3-) + (Z)-15-tetracosenoyl-CoA + AMP <-> CoA + ATP + nervonate | intracellular | 6.2.1.3 | MetaCyc_GJIZ_573_MONOMER or MetaCyc_GJIZ_512_MONOMER | -
RXN66-484 | pristanate + CoA + ATP <-> pristanoyl-CoA + diphosphate(3-) + AMP | intracellular | - | MetaCyc_GJIZ_573_MONOMER | -
MNXR22341_i | diphosphate(3-) + AMP + 3-[(3aS,4S,7aS)-7a-methyl-1,5-dioxo-octahydro-1H-inden-4-yl]propanoyl-CoA <-> CoA + ATP + 9,17-dioxo-1,2,3,4,10,19-hexanorandrostan-5-oate | intracellular | 6.2.1.3 | MetaCyc_GJIZ_573_MONOMER or MetaCyc_GJIZ_512_MONOMER | -
MNXR62670_i | 2 H(+) + 3-oxocholest-4-en-26-oate + CoA + ATP <-> diphosphate(3-) + AMP + 3-oxocholest-4-en-26-oyl-CoA | intracellular | 6.2.1.3 | MetaCyc_GJIZ_573_MONOMER or MetaCyc_GJIZ_512_MONOMER | -
MNXR20784_i | H(+) + canavaninosuccinate + diphosphate(3-) + AMP <-> O-ureidohomoserine + ATP + L-aspartate(1-) | intracellular | 6.3.4.5 | MetaCyc_GJIZ_393_MONOMER | -
MNXR24844_i | ATP + a tRNA precursor + 2 CTP(3-) <-> 3 diphosphate(3-) + a tRNA containing a 3' CCA end | intracellular | 2.7.7.72 | MetaCyc_GJIZ_385_MONOMER | -
MNXR64146_i | diphosphate(3-) + AMP + a (R)-2-hydroxy straight chain 2,3,4-saturated fatty acyl CoA <-> CoA + ATP + a (R)-2-hydroxy straight chain 2,3,4-saturated fatty acid | intracellular | 6.2.1.- | - | -
MNXR20176_i | a biotinylated [BCCP monomer] + diphosphate(3-) + AMP <-> a [biotin-carboxyl-carrier protein monomer] + ATP + biotin | intracellular | 6.3.4.15 | MetaCyc_GJIZ_3077_MONOMER | -
MNXR57146_i: CTP:N-acylneuraminate cytidylyltransferase | diphosphate(3-) + CMP-N-acyl-beta-neuraminate <-> N-acylneuraminate + CTP(3-) | intracellular | 2.7.7.43 | MetaCyc_GJIZ_3964_MONOMER | -
MNXR9881_i | 2 H2O + CTP(3-) <-> H(+) + 2 H(+) + CMP + 2 phosphate | intracellular | 3.6.1.5 | - | -
MNXR63849_i | H(+) + diphosphate(3-) + CMP-N-acetyl-beta-neuraminate <-> CTP(3-) + N-acetylneuraminate | intracellular | 2.7.7.43 | MetaCyc_GJIZ_3964_MONOMER | -
MNXR63715_i | 4-hydroxybenzoate + all-trans-Heptaprenyl diphosphate <-> diphosphate(3-) + 3-heptaprenyl-4-hydroxybenzoate | intracellular | 2.5.1.39 | MetaCyc_GJIZ_3842_MONOMER | -
MNXR22800_i | 2 a biotinylated [BCCP monomer] <-> a biotinylated [BCCP dimer] | intracellular | - | - | -
MNXR62024_i | H(+) + isobutyryl-CoA + FAD <-> H(+) + FADH2 + methylacrylyl-CoA | intracellular | 1.3.8.- | MetaCyc_GJIZ_1291_MONOMER | -
MNXR62029_i | H2O + methylacrylyl-CoA <-> 3-hydroxy-2-methylpropanoyl-CoA(4-) | intracellular | 4.2.1.17 | MetaCyc_GJIZ_447_MONOMER or MetaCyc_GJIZ_477_MONOMER or MetaCyc_GJIZ_3032_MONOMER or MetaCyc_GJIZ_193_MONOMER or MetaCyc_GJIZ_272_MONOMER or MetaCyc_GJIZ_1653_MONOMER or MetaCyc_GJIZ_3104_MONOMER | -
MNXR5724_i: 3-Hydroxy-2-methylpropanoyl-CoA hydrolase | H(+) + CoA + 3-hydroxy-2-isobutyrate <-> 3-hydroxy-2-methylpropanoyl-CoA(4-) + H2O | intracellular | 3.1.2.4 | MetaCyc_GJIZ_2816_MONOMER | -
MNXR22554_i | H(+) + urea + L-canaline <-> L-canavanine + H2O | intracellular | 3.5.3.1 | MetaCyc_GJIZ_1333_MONOMER | -
MNXR22505_i | L-canavanine + fumarate(2-) <-> canavaninosuccinate | intracellular | 4.3.2.1 | MetaCyc_GJIZ_1497_MONOMER | -
MNXR63853_i | polynucleotide <-> tRNA containing 5,6-dihydrouridine | intracellular | - | MetaCyc_GJIZ_2359_MONOMER or MetaCyc_GJIZ_2599_MONOMER | -
MNXR61873_i | H2O + N-substituted aminoacyl-tRNA <-> an N-substituted amino acid + polynucleotide | intracellular | 3.1.1.29 | MetaCyc_GJIZ_3675_MONOMER | -
MNXR61880_i | protein polypeptide chain + Arg-tRNA(Arg) <-> tRNA(Arg) + a [protein]-L-arginine | intracellular | 2.3.2.8 | MetaCyc_GJIZ_2638_MONOMER | -
MNXR59119_i: ATP:protein phosphotransferase | ATP + protein polypeptide chain <-> a phosphoprotein + ADP | intracellular | 2.7.1.13, 2.7.11.1, 2.7.11.10, 2.7.11.11, 2.7.11.12, 2.7.11.13, 2.7.11.17, 2.7.11.21, 2.7.11.22, 2.7.11.24, 2.7.11.25, 2.7.11.30, 2.7.11.8, 2.7.11.9, 2.7.12.1, 2.7.12.2 | MetaCyc_GJIZ_1298_MONOMER or MetaCyc_GJIZ_25_MONOMER | -
MNXR22956_i | a cis-2-enoyl-CoA + H2O <-> a (3R)-3-hydroxyacyl-CoA | intracellular | 4.2.1.17 | MetaCyc_GJIZ_447_MONOMER or MetaCyc_GJIZ_477_MONOMER or MetaCyc_GJIZ_3032_MONOMER or MetaCyc_GJIZ_193_MONOMER or MetaCyc_GJIZ_272_MONOMER or MetaCyc_GJIZ_1653_MONOMER or MetaCyc_GJIZ_3104_MONOMER | -
MNXR20332_i | a cis-3-enoyl-CoA <-> a trans-2-enoyl-CoA | intracellular | 5.3.3.8 | MetaCyc_GJIZ_3743_MONOMER | -
MNXR57101_i | H(+) + AMP + Thiamine diphosphate <-> ATP + thiamine(1+) | intracellular | 2.7.6.2 | MetaCyc_GJIZ_1808_MONOMER | -
MNXR5047_i | H2O + thiamine(1+) monophosphate(2-) <-> thiamine(1+) + phosphate | intracellular | 3.1.3.2 | MetaCyc_GJIZ_3059_MONOMER | -
MNXR49244_i | pyruvate + an electron-transfer-related quinol <-> an electron-transfer-related quinone + (R)-lactate | intracellular | 1.1.5.- | MetaCyc_GJIZ_69_MONOMER | -
MNXR49865_i | glycerone phosphate + an electron-transfer-related quinol <-> an electron-transfer-related quinone + sn-glycerol 3-phosphate(2-) | intracellular | 1.1.5.3 | MetaCyc_GJIZ_2715_MONOMER or MetaCyc_GJIZ_3424_MONOMER | -
MNXR63856_i | sn-glycerol 1-phosphate(2-) + a diacylglycerol prolipoprotein <-> a prolipoprotein + sn-glycerol 3-phosphate(2-) | intracellular | - | MetaCyc_GJIZ_3299_MONOMER | -
MNXR61799_i | a prolipoprotein + H2O <-> a cleaved lipoprotein signal peptide + lipoprotein | intracellular | 3.4.23.36 | MetaCyc_GJIZ_615_MONOMER | -
MNXR55516_i | Ubiquinone-8 + sn-glycerol 3-phosphate(2-) <-> ubiquinol-8 + glycerone phosphate | intracellular | 1.1.5.3, 1.1.99.5 | MetaCyc_GJIZ_2715_MONOMER or MetaCyc_GJIZ_3424_MONOMER | -
RXN-13805 | hexadecanedioyl-CoA: C37H60N7O19P3S + sn-glycerol 3-phosphate(2-) <-> CoA + 1-C16:0-DCA-2-LPA: C19H35O9P | intracellular | - | MetaCyc_GJIZ_2970_MONOMER | -
MNXR59196_i: Glycerophosphodiester glycerophosphohydrolase | H2O + glycerol 1-phosphodiester <-> H(+) + sn-glycerol 3-phosphate(2-) + a primary alcohol | intracellular | 3.1.4.46 | MetaCyc_GJIZ_882_MONOMER or MetaCyc_GJIZ_1601_MONOMER or MetaCyc_GJIZ_292_MONOMER | -
MNXR56440_i: phosphate-monoester phosphohydrolase | a primary alcohol + phosphate <-> phosphate monoester (0) + H2O | intracellular | 3.1.3.1, 3.1.3.2 | MetaCyc_GJIZ_496_MONOMER or MetaCyc_GJIZ_3059_MONOMER | -
MNXR61891_i | acceptor beta-D-glucuronoside + H2O <-> a primary alcohol + D-glucuronate | intracellular | 3.2.1.31 | - | -
MNXR61965_i | keto-D-fructuronate <-> D-glucuronate | intracellular | 5.3.1.12 | MetaCyc_GJIZ_2762_MONOMER | -
MNXR22557_i | pyruvate + hydroxylamine <-> H2O + pyruvate oxime | intracellular | - | - | -
MNXR1047_i | 2 H2O + acetaldehyde <-> hydrogen peroxide + ethanol | intracellular | 1.11.1.6 | MetaCyc_GJIZ_2075_MONOMER | -
MNXR37177_i | a quinone + (S)-malate <-> a quinol + oxaloacetate | intracellular | 1.1.5.4 | MetaCyc_GJIZ_1936_MONOMER | -
RXN-13772 | L-glucono-1,5-lactone: C6H10O6 + H2O <-> L-gluconate: C6H11O7 + H(+) | intracellular | - | - | -
MNXR59230_i: aryl-sulfate sulfohydrolase | H(+) + phenol + sulfate <-> aryl sulfate + H2O | intracellular | 3.1.6.1 | MetaCyc_GJIZ_62_MONOMER or MetaCyc_GJIZ_497_MONOMER or MetaCyc_GJIZ_3436_MONOMER or MetaCyc_GJIZ_3530_MONOMER | -
MNXR38070_i | H2O + 3-β-hydroxyandrost-5-en-17-one 3-sulfate <-> 3 H(+) + dehydroepiandrosterone + sulfate | intracellular | 3.1.6.2 | MetaCyc_GJIZ_497_MONOMER | -
MNXR1156_i: Choline sulfate sulfohydrolase | H(+) + sulfate + choline <-> choline sulfate + H2O | intracellular | 3.1.6.6 | MetaCyc_GJIZ_1910_MONOMER | -
MNXR62592_i | alpha-maltotriose + glucan <-> D-glucopyranose + glucan | intracellular | 2.4.1.25 | MetaCyc_GJIZ_2703_MONOMER | -
MNXR21031_i | (5-hydroxyindol-3-yl)acetaldehyde + L-cysteine zwitterion <-> 5-hydroxyindole thiazolidine carboxylate + H2O | intracellular | - | - | -
MNXR23192_i | H(+) + HSO(3)(-) <-> HSO(3)(-) | intracellular | - | - | -
MNXR21811_i | 3 H2O + [DsrC] persulfide <-> HSO(3)(-) + a DsrC protein with an intramolecular disulfide bond | intracellular | 1.8.99.1 | - | -
MNXR24306_i | a polycistronic tRNA precursor <-> a polycistronic tRNA precursor + a tRNA precursor with a 5' extension and a long 3' trailer | intracellular | 3.1.26.12 | MetaCyc_GJIZ_1590_MONOMER or MetaCyc_GJIZ_2143_MONOMER | -
MNXR24137_i | uracil + an AP(apurinic or apyrimidinic) site created by glycosylic bond cleavage <-> a DNA with uracil | intracellular | 3.2.2.27 | MetaCyc_GJIZ_204_MONOMER or MetaCyc_GJIZ_3023_MONOMER or MetaCyc_GJIZ_3229_MONOMER | -
MNXR62085_i | H(+) + queuine + a guanine34 in tRNA <-> guanine + queuosine at position 34 of a tRNA | intracellular | 2.4.2.29 | MetaCyc_GJIZ_2779_MONOMER | -
MNXR49556_i | an epoxyqueuosine34 in tRNA <-> queuosine at position 34 of a tRNA | intracellular | - | MetaCyc_GJIZ_52_MONOMER | -
MNXR21002_i | H(+) + methanol + indole-3-acetate <-> methyl indole-3-acetate + H2O | intracellular | 3.1.1.1 | MetaCyc_GJIZ_2990_MONOMER | -
MNXR24752_i | H(+) + methanol + salicylate <-> methyl salicylate + H2O | intracellular | 3.1.1.1 | MetaCyc_GJIZ_2990_MONOMER | -
MNXR62209_i | H2O + methyl (-)-jasmonate <-> H(+) + methanol + jasmonate | intracellular | 3.1.1.1 | MetaCyc_GJIZ_2990_MONOMER | -
MNXR63447_i | H(+) + trimethylamine + a [Co(I) trimethylamine-specific corrinoid protein] <-> a [methyl-Co(III) trimethylamine-specific corrinoid protein] + dimethylaminium | intracellular | 2.1.1.250 | MetaCyc_GJIZ_1264_MONOMER or MetaCyc_GJIZ_2385_MONOMER or MetaCyc_GJIZ_2611_MONOMER or MetaCyc_GJIZ_3001_MONOMER | -
MNXR30608_i: citrate hydroxymutase | isocitrate(3-) <-> citrate | intracellular | 4.2.1.3 | RD1_2555 | -
MNXR6217_i: 3-isopropylmalate dehydratase | (2S)-2-isopropylmalate(2-) <-> (2R,3S)-3-isopropylmalate(2-) | intracellular | 4.2.1.33 | RD1_0616 or RD1_0226 or MetaCyc_GJIZ_214_MONOMER or MetaCyc_GJIZ_577_MONOMER | -
MNXR62032_i | (S)-methylmalonyl-CoA <-> (R)-methylmalonyl-CoA | intracellular | 5.1.99.1 | MetaCyc_GJIZ_1106_MONOMER | -
MNXR24206_i | an insertion sequence element IS30 <-> an insertion sequence IS30 with integrated transposon | intracellular | 2.7.7.- | MetaCyc_GJIZ_4061_MONOMER or MetaCyc_GJIZ_248_MONOMER or MetaCyc_GJIZ_322_MONOMER or MetaCyc_GJIZ_746_MONOMER or MetaCyc_GJIZ_2497_MONOMER or MetaCyc_GJIZ_3185_MONOMER or MetaCyc_GJIZ_3247_MONOMER or MetaCyc_GJIZ_3255_MONOMER or MetaCyc_GJIZ_3258_MONOMER or MetaCyc_GJIZ_3805_MONOMER or MetaCyc_GJIZ_3811_MONOMER | -
MNXR55552_i | H(+) + guanosine 3',5'-bis(diphosphate) + AMP <-> ATP + GDP(2-) | intracellular | 2.7.6.5 | MetaCyc_GJIZ_1279_MONOMER | -
MNXR63988_i | H2O + dGDP + an oxidized NrdH glutaredoxin-like protein <-> GDP(2-) + a reduced NrdH glutaredoxin-like protein | intracellular | 1.17.4.- | - | -
MNXR62119_i | CDP + an oxidized NrdH glutaredoxin-like protein <-> H2O + dCDP + a reduced NrdH glutaredoxin-like protein | intracellular | 1.17.4.- | - | -
MNXR63986_i | UDP + a reduced NrdH glutaredoxin-like protein <-> H2O + dUDP + an oxidized NrdH glutaredoxin-like protein | intracellular | 1.17.4.- | - | -
MNXR63987_i | H2O + dADP + an oxidized NrdH glutaredoxin-like protein <-> ADP + a reduced NrdH glutaredoxin-like protein | intracellular | 1.17.4.- | - | -
MNXR32942_i | aldehydo-D-xylose <-> D-xylulose | intracellular | 5.3.1.5 | MetaCyc_GJIZ_3493_MONOMER or MetaCyc_GJIZ_3549_MONOMER | -
MNXR5372_i | H(+) + D-xylulose 5-phosphate(2-) + ADP <-> ATP + D-xylulose | intracellular | 2.7.1.17 | MetaCyc_GJIZ_3411_MONOMER or MetaCyc_GJIZ_3422_MONOMER or MetaCyc_GJIZ_3492_MONOMER or MetaCyc_GJIZ_3544_MONOMER | -
MNXR49662_i | cellodextrin <-> cellulose + H2O | intracellular | 3.2.1.4 | MetaCyc_GJIZ_3623_MONOMER | -
MNXR61895_i | H2O + crotonobetainyl-CoA <-> L-carnitinyl-CoA | intracellular | 4.2.1.- | MetaCyc_GJIZ_574_MONOMER | -
MNXR10991_i | H(+) + N-carbamoylglycine <-> hydantoin + H2O | intracellular | 3.5.2.2 | MetaCyc_GJIZ_51_MONOMER or MetaCyc_GJIZ_2268_MONOMER or MetaCyc_GJIZ_2917_MONOMER | -
RXN-14006 | S-methyl-5-thio-D-ribulose 1-phosphate(2-) <-> 1-methylthio-xylulose 5-phosphate: C6H11O7PS | intracellular | - | - | -
MNXR20792_i | (S)-4,5-dihydroxypentane-2,3-dione <-> (2S,4S)-2-methyl-2,4-dihydroxydihydrofuran-3-one | intracellular | - | - | -
MNXR20794_i | H2O + (2S,4S)-2-methyl-2,4-dihydroxydihydrofuran-3-one <-> (2S,4S)-2-methyl-2,3,3,4-tetrahydroxytetrahydrofuran | intracellular | - | - | -
MNXR63002_i | 2-Hydroxy-2,4-pentadienoate <-> (3Z)-2-oxopent-3-enoate | intracellular | - | - | -
MNXR23213_i | trans-caffeate <-> cis-caffeate | intracellular | 5.2.1.- | - | -
MNXR63871_i | ADP + single-stranded DNA + phosphate <-> a supercoiled duplex DNA + ATP | intracellular | - | MetaCyc_GJIZ_340_MONOMER or MetaCyc_GJIZ_754_MONOMER or MetaCyc_GJIZ_1718_MONOMER or MetaCyc_GJIZ_2344_MONOMER or MetaCyc_GJIZ_2454_MONOMER or MetaCyc_GJIZ_3048_MONOMER or MetaCyc_GJIZ_3250_MONOMER or MetaCyc_GJIZ_3338_MONOMER | -
MNXR24096_i | H(+) + 3-isopropenyl-6-oxoheptanoate <-> 7-hydroxy-4-isopropenyl-7-methyloxepan-2-one | intracellular | 1.14.13.105 | - | -
MNXR62124_i | (S)-4,5-dihydroxypentane-2,3-dione <-> (2R,4S)-2-methyl-2,4-dihydroxydihydrofuran-3-one | intracellular | - | - | -
MNXR62125_i | H2O + (2R,4S)-2-methyl-2,4-dihydroxydihydrofuran-3-one <-> (2R,4S)-2-methyltetrahydrofuran-2,3,3,4-tetrol | intracellular | - | - | -
MNXR63184_i | 2-acylglycerol <-> a monoacylglycerol | intracellular | - | - | -
MNXR24014_i: D-5-monosubstituted-hydantoin racemase | a D-5-monosubstituted hydantoin <-> an L-5-monosubstituted hydantoin | intracellular | 5.1.99.5 | MetaCyc_GJIZ_803_MONOMER or MetaCyc_GJIZ_2269_MONOMER or MetaCyc_GJIZ_2286_MONOMER or MetaCyc_GJIZ_3271_MONOMER | -
MNXR2850_i | D-galacturonate <-> D-tagaturonate | intracellular | 5.3.1.12 | MetaCyc_GJIZ_2762_MONOMER | -
MNXR20038_i | a protein with correct disulfide bonds <-> a protein with incorrect disulfide bonds | intracellular | 5.3.4.1 | MetaCyc_GJIZ_179_MONOMER | -
MNXR23452_i | 2 H(+) + bacteriochlorophyllide a <-> 2-desacetyl-2-hydroxyethyl bacteriochlorophyllide a, | intracellular | - | MetaCyc_GJIZ_106_MONOMER | -
MNXR23458_i | 2-desacetyl-2-hydroxyethyl bacteriochlorophyllide a, <-> 3-vinyl-bacteriochlorophyllide a + H2O | intracellular | - | MetaCyc_GJIZ_134_MONOMER | -
MNXR37825_i | H(+) + H2O + ATP + chlorophyllide a <-> 3-vinyl-bacteriochlorophyllide a + ADP + phosphate | intracellular | - | MetaCyc_GJIZ_105_MONOMER | -
MNXR23451_i | 2 H(+) + 3-hydroxyethylchlorophyllide a <-> 2-desacetyl-2-hydroxyethyl bacteriochlorophyllide a, | intracellular | - | MetaCyc_GJIZ_105_MONOMER | -
MNXR19574_i | a myosin-heavy chain-phosphate + ADP <-> a myosin heavy chain + ATP | intracellular | 2.7.11.7 | MetaCyc_GJIZ_4174_MONOMER | -
MNXR63743_i | L-5-benzyl-hydantoin <-> D-5-benzyl-hydantoin | intracellular | - | MetaCyc_GJIZ_803_MONOMER or MetaCyc_GJIZ_2269_MONOMER or MetaCyc_GJIZ_2286_MONOMER or MetaCyc_GJIZ_3271_MONOMER | -
MNXR22400_i | cyclic- 3,4-O-oxalyl-L-threonate <-> cyclic-2,3-O-oxalyl-L-threonate | intracellular | - | - | -
MNXR22398_i | 2,3-diketogulonate <-> 2-carboxy-L-xylonolactone | intracellular | - | - | -
MNXR22399_i | H2O + 2-carboxy-L-xylonolactone <-> H(+) + 2-carboxy-L-threo-pentonate | intracellular | - | - | -
MNXR61929_i | cyclobutadipyrimidine <-> DNA-Adjacent-Pyrimidines | intracellular | 4.1.99.3 | MetaCyc_GJIZ_2167_MONOMER or MetaCyc_GJIZ_2691_MONOMER | -
MNXR61609_i | H(+) + a purine diphosphate + adenosylcobinamide phosphate(1-) <-> a purine triphosphate + adenosylcobinamide | intracellular | 2.7.1.156 | MetaCyc_GJIZ_1122_MONOMER | -
MNXR61842_i | H(+) + adenosylcobinamide + ADP + phosphate <-> 1-amino-propan-2-ol + ATP + adenosylcobyrate | intracellular | 6.3.1.10 | MetaCyc_GJIZ_1251_MONOMER | -
MNXR24228_i | GlcNAc-1,6-anhMurNAc-L-Ala-γ-D-Glu-DAP-D-Ala + H2O <-> N-acetyl-β-D-glucosamine(anhydrous)-N-acetylmuramate + L-alanyl-gamma-D-glutamyl-meso-diaminopimelate-D-alanine | intracellular | 3.5.1.28 | MetaCyc_GJIZ_3906_MONOMER or MetaCyc_GJIZ_1887_MONOMER or MetaCyc_GJIZ_2653_MONOMER | -
MNXR63890_i | N-acetyl-beta-D-glucosamine + 1,6-anhydro-N-acetyl-beta-muramate <-> N-acetyl-β-D-glucosamine(anhydrous)-N-acetylmuramate + H2O | intracellular | 3.2.1.52 | MetaCyc_GJIZ_2978_MONOMER | -
MNXR62919_i | H2O + phosphatidylglycerophosphate (1-octadecenoyl(9Z), 2-palmitoyl) <-> phosphate + 1-18:1-2-16:0-phosphatidylglycerol | intracellular | 3.1.3.27 | - | -
MNXR61838_i | ATP + double-stranded DNA <-> a negatively supercoiled DNA + ADP + phosphate | intracellular | 5.99.1.3 | MetaCyc_GJIZ_200_MONOMER or MetaCyc_GJIZ_2564_MONOMER | -
MNXR20040_i | a negatively supercoiled DNA <-> a relaxed DNA | intracellular | 5.99.1.2 | MetaCyc_GJIZ_1311_MONOMER or MetaCyc_GJIZ_1944_MONOMER or MetaCyc_GJIZ_2012_MONOMER | -
MNXR20028_i | a 3'-terminal unsaturated sugar + a 5'-phosphopolynucleotide <-> a DNA containing abasic site | intracellular | 4.2.99.18 | MetaCyc_GJIZ_903_MONOMER | -
MNXR24138_i | a DNA containing a apyrimidinic site <-> a damaged DNA pyrimidine | intracellular | 4.2.99.18 | MetaCyc_GJIZ_903_MONOMER | -
MNXR22021_i | H2O + salicyl-6-hydroxy-2-cyclohexene-on-oyl <-> H(+) + salicyl alcohol + 6-hydroxy-2-cyclohexen-one-carboxylate | intracellular | 3.1.1.1 | MetaCyc_GJIZ_2990_MONOMER | -
MNXR22022_i | H2O + benzyl-6-hydroxy-2-cyclohexene-on-oyl <-> H(+) + benzyl alcohol + 6-hydroxy-2-cyclohexen-one-carboxylate | intracellular | 3.1.1.1 | MetaCyc_GJIZ_2990_MONOMER | -
RXN-13908 | 10-formyltetrahydrofolate-4a-carbinolamine: C20H21N7O8 <-> q-10-formyldihydrofolate: C20H19N7O7 + H2O | intracellular | - | MetaCyc_GJIZ_884_MONOMER | -
MNXR726_i: ATP:1,6-anhydro-N-acetylmuramate 6-phosphotransferase | H2O + 1,6-anhydro-N-acetyl-beta-muramate + ATP <-> H(+) + N-acetyl-beta-muramate 6-phosphate + ADP | intracellular | 2.7.1.170 | MetaCyc_GJIZ_2960_MONOMER | -
MNXR20037_i | a cis-Δ3-decenoyl-[acp] <-> a trans-Δ2-decenoyl-[acp] | intracellular | 5.3.3.14 | - | -
MNXR61951_i | H(+) + dTDP + alpha-D-FucNAc4-(1->4)-beta-D-ManNAcA-(1->4)-D-GlcNAc-undecaprenyl diphosphate <-> beta-D-ManNAcA-(1->4)-alpha-D-GlcNAc-1-diphospho-ditrans,octacis-undecaprenol + dTDP-4-acetamido-4,6-dideoxy-D-galactose | intracellular | 2.4.1.- | - | -
MNXR20822_i | a (R)-3-hydroxycerotoyl-[acp] <-> a trans-hexacos-2-enoyl-[acp] + H2O | intracellular | 2.3.1.- | - | -
MNXR24194_i | a DNA segment <-> a DNA segment in reverse orientation | intracellular | 5.99.1.- | MetaCyc_GJIZ_2551_MONOMER | -
MNXR24216_i | 3-methyladenine + a DNA containing a purinic site <-> a DNA with alkylated adenine + H2O | intracellular | 3.2.2.20 | MetaCyc_GJIZ_3196_MONOMER | -
MNXR24544_i | a (R)-3-hydroxylignoceroyl-[acp] <-> a trans-tetracos-2-enoyl-[acp] + H2O | intracellular | 2.3.1.- | - | -
MNXR24494_i | a (R)-3-hydroxyarachidoyl-[acp] <-> a trans-eicos-2-enoyl-[acp] + H2O | intracellular | 2.3.1.- | - | -
MNXR62102_i | ATP + cob(I)yrinate a,c-diamide <-> adenosylcob(III)yrinate a,c-diamide + triphosphate(4-) | intracellular | 2.5.1.17 | MetaCyc_GJIZ_1307_MONOMER or MetaCyc_GJIZ_2061_MONOMER | -
MNXR63919_i | 3-trans,5-cis-tetradecadienoyl-CoA <-> 2-trans,5-cis-tetradecadienoyl-CoA | intracellular | - | - | -
MNXR24269_i | H2O + 2-trans,5-cis-tetradecadienoyl-CoA <-> 3-hydroxy-5-cis-tetradecenoyl-CoA | intracellular | - | MetaCyc_GJIZ_447_MONOMER or MetaCyc_GJIZ_477_MONOMER or MetaCyc_GJIZ_3032_MONOMER | -
MNXR19655_i | DNA combined with exogenous DNA to form a recombinational junction <-> resolution of recombinational junction formation of two intact strands | intracellular | 3.1.22.4 | MetaCyc_GJIZ_1974_MONOMER or MetaCyc_GJIZ_1976_MONOMER | -
MNXR61487_i | a DNA containing 6-O-methylguanine + peptidyl-cysteine <-> DNA (without 6-O-methylguanine) + a protein-S-methyl-L-cysteine | intracellular | 2.1.1.63 | MetaCyc_GJIZ_904_MONOMER or MetaCyc_GJIZ_1962_MONOMER | -
MNXR48354_i | a tRNA pseudouridine38-40 <-> a tRNA uridine38-40 | intracellular | 5.4.99.12 | MetaCyc_GJIZ_1957_MONOMER | -
MNXR2316_i | (6R)-5,10-methenyltetrahydrofolate + ADP + phosphate <-> (6S)-5-formyltetrahydrofolate(2-) + ATP | intracellular | 6.3.3.2 | MetaCyc_GJIZ_1899_MONOMER | -
MNXR9339_i | H2O + adenosylcobalamin 5'-phosphate <-> adenosylcobalamin + phosphate | intracellular | 3.1.3.73 | - | -
MNXR61477_i | H2O + an (S)-2-haloacid <-> (R)-2-hydroxyacid + halide | intracellular | 3.8.1.10, 3.8.1.2 | MetaCyc_GJIZ_2384_MONOMER or MetaCyc_GJIZ_3702_MONOMER | -
MNXR37147_i | glycolate + halide <-> a haloacetate + H2O | intracellular | 3.8.1.3 | MetaCyc_GJIZ_2661_MONOMER | -
MNXR11325_i | H(+) + GMP(3-) + adenosylcobalamin 5'-phosphate <-> adenosylcobinamide-GDP + alpha-ribazole 5'-phosphate(2-) | intracellular | 2.7.8.26 | MetaCyc_GJIZ_1722_MONOMER | -
MNXR63873_i | single-stranded DNA <-> a short RNA Segment | intracellular | 2.7.7.- | MetaCyc_GJIZ_1690_MONOMER | -
MNXR965_i: Adenosine 3',5'-bisphosphate 3'-phosphohydrolase | H2O + adenosine 3',5'-bisphosphate <-> AMP + phosphate | intracellular | 3.1.3.7 | MetaCyc_GJIZ_356_MONOMER | -
MNXR20567_i | H(+) + N-acetyl-D-glucosamine 6-phosphate + ADP <-> N-acetyl-beta-D-glucosamine + ATP | intracellular | 2.7.1.59 | MetaCyc_GJIZ_1629_MONOMER | -
MNXR300_i: D-arabinose-5-phosphate aldose-ketose-isomerase | D-arabinose 5-phosphate <-> D-ribulose 5-phosphate(2-) | intracellular | 5.3.1.13 | MetaCyc_GJIZ_348_MONOMER | -
MNXR24324_i | AMP + RNase II substrate with no poly-A tail <-> RNase II poly-A substrate mRNA | intracellular | 3.1.13.1 | MetaCyc_GJIZ_1590_MONOMER | -
RXN-14026 | CMP + H2O <-> cytidine + phosphate | intracellular | - | MetaCyc_GJIZ_3729_MONOMER or MetaCyc_GJIZ_1851_MONOMER | -
MNXR24139_i | an AP(apurinic or apyrimidinic) site created by glycosylic bond cleavage <-> a damaged DNA (purine or pyrimidine) | intracellular | 3.2.2.23 | MetaCyc_GJIZ_192_MONOMER | -
MNXR62226_i | glycolaldehyde + 2-amino-6-(hydroxymethyl)-7,8-dihydropteridin-4-ol <-> 7,8-dihydromonapterin | intracellular | 4.1.2.25 | MetaCyc_GJIZ_1841_MONOMER | -
MNXR56429_i | H(+) + serine zwitterion + phosphate <-> H(+) + O-phosphonatooxyserine(2-) + H2O | intracellular | 3.1.3.3 | MetaCyc_GJIZ_183_MONOMER | -
MNXR587_i: N-(6-aminohexanoyl)-6-aminohexanoate amidohydrolase | H2O + N-(6-aminohexanoyl)-6-aminohexanoic acid zwitterion <-> 2 6-aminohexanoic acid zwitterion | intracellular | 3.5.1.46 | MetaCyc_GJIZ_3677_MONOMER | -
MNXR35772_i: Aliphatic amide hydro-lyase | H2O + a nitrile <-> fatty amide | intracellular | 4.2.1.84 | MetaCyc_GJIZ_1801_MONOMER or MetaCyc_GJIZ_1802_MONOMER | -
MNXR62606_i | H2O + Asn-tRNA(Asn) <-> 2 H(+) + L-asparagine zwitterion + tRNA(Asn) | intracellular | 3.1.1.29 | MetaCyc_GJIZ_3675_MONOMER | -
MNXR11688_i | H2O + 3-cyanopyridine <-> nicotinamide | intracellular | 4.2.1.84 | MetaCyc_GJIZ_1801_MONOMER or MetaCyc_GJIZ_1802_MONOMER | -
MNXR19906_i | cleaved repressor LexA <-> repressor LexA | intracellular | 3.4.21.88 | MetaCyc_GJIZ_3027_MONOMER | -
MNXR49336_i | peptidylproline (ω = 180) <-> peptidylproline (ω = 0) | intracellular | 5.2.1.8 | MetaCyc_GJIZ_2937_MONOMER or MetaCyc_GJIZ_3701_MONOMER or MetaCyc_GJIZ_2306_MONOMER or MetaCyc_GJIZ_2830_MONOMER or MetaCyc_GJIZ_2831_MONOMER or MetaCyc_GJIZ_2868_MONOMER or MetaCyc_GJIZ_3016_MONOMER | -
MNXR24217_i | a peptidoglycan polymer <-> a peptidoglycan polymer with GlcNAc end + a peptidoglycan polymer with 1,6-anhydromuropeptide end | intracellular | 3.2.1.- | MetaCyc_GJIZ_1250_MONOMER | -
MNXR63918_i | H2O + 3-trans,5-cis-tetradecadienoyl-CoA <-> H(+) + CoA + 3-trans,5-cis-tetradecadienoate | intracellular | 3.1.2.- | MetaCyc_GJIZ_1152_MONOMER | -
MNXR19964_i | N(6)-acetyl-L-lysine zwitterion + a deacetylated histone <-> an acetylated histone | intracellular | 3.5.1.98 | MetaCyc_GJIZ_1110_MONOMER | -
MNXR62415_i | H2O + an N-acetyl-D-galactosalaminyl-[glycoprotein] <-> Polysaccharide + N-acetyl-beta-D-galactosamine | intracellular | 3.2.1.52 | MetaCyc_GJIZ_2978_MONOMER | -
MNXR62645_i | H2O + beta-D-GlcpNAc-(1->4)-beta-D-GlcpNAc-(1->4)-beta-D-GlcpNAc <-> N-acetyl-D-glucosamine + N,N'-diacetylchitobiose | intracellular | 3.2.1.52 | MetaCyc_GJIZ_2978_MONOMER | -
BIOMASS_REACTION | glycine + L-tyrosine zwitterion + L-aspartate(1-) + L-lysinium(1+) + L-threonine zwitterion + L-isoleucine zwitterion + L-leucine zwitterion + L-valine zwitterion + L-argininium(1+) + L-asparagine zwitterion + glutamate(1-) + L-glutamine zwitterion + L-proline + L-histidine zwitterion + L-alanine zwitterion + L-serine + L-cysteine zwitterion + L-methionine zwitterion + L-phenylalanine + L-tryptophan zwitterion + AMP + GMP(3-) + CMP + UMP(2-) + dAMP + dGMP(2-) + dCMP(2-) + dTMP + glycogen + ATP -> ADP + phosphate + biomass | biomass | - | - | -
MNXR19827_i | polypeptide <-> 2 polypeptide | intracellular | 3.4.11.-, 3.4.11.2, 3.4.21.- | MetaCyc_GJIZ_716_MONOMER or MetaCyc_GJIZ_3136_MONOMER or MetaCyc_GJIZ_3951_MONOMER | -
MNXR15570_i | 2-oxohept-3-enedioate <-> 2-oxohept-3-enedioate | intracellular | 5.3.3.- | MetaCyc_GJIZ_645_MONOMER | -
RXN-13775 | D-idonate: C6H11O7 <-> 2-dehydro-3-deoxy-D-galactonate + H2O | intracellular | - | - | -
MNXR20651_i | ATP + long chain polyphosphate <-> long chain polyphosphate + ADP | intracellular | 2.7.4.1 | MetaCyc_GJIZ_2620_MONOMER or MetaCyc_GJIZ_918_MONOMER or MetaCyc_GJIZ_1929_MONOMER | -